One subsystem of Gut microbiome atlas model msp_0021, a genome-scale metabolic model of Bacteroides xylanisolvens (metagenomic species pangenome msp_0021): 13 reactions.
The model file names no subsystems; reactions are grouped by the subsystem or pathway that their identifiers have in BiGG, VMH, KEGG or MetaCyc, so a group may be only a fragment of its pathway.

- 2 Pyruvate + H+ => CO2 + ALCTT in the cytosol. 2-Acetolactate pyruvate-lyase (carboxylating) (EC 2.2.1.6, 4.1.3.18), no gene assigned.
- NADPH + H+ + ALCTT => NADP + 2,3-Dihydroxy-isovalerate in the cytosol. 2,3-Dihydroxy-3-methylbutanoate:NADP+ oxidoreductase (isomerizing) (EC 1.1.1.86), no gene assigned.
- 2,3-Dihydroxy-isovalerate => H2O + 3-Methyl-2-oxobutanoate in the cytosol. 2,3-Dihydroxy-3-methylbutanoate hydro-lyase (EC 4.2.1.9), no gene assigned.
- H2O + 3-Methyl-2-oxobutanoate + 5-10-Methylenetetrahydrofolate <=> Tetrahydrofolate + 2-Dehydropantoate in the cytosol. 5,10-Methylenetetrahydrofolate:3-methyl-2-oxobutanoate (EC 2.1.2.11), no gene assigned.
- NADPH + H+ + 2-Dehydropantoate => NADP + Pantoate in the cytosol. (R)-Pantoate:NADP+ 2-oxidoreductase (EC 1.1.1.169), no gene assigned.
- ATP + Pantetheine => ADP + Phosphopantetheine in the cytosol. ATP:pantothenate 4'-phosphotransferase (EC 2.7.1.33, 2.7.1.34), no gene assigned.
- ATP + Phosphopantetheine <=> PPi + Dephospho-CoA in the cytosol. ATP:pantetheine-4'-phosphate adenylyltransferase (EC 2.7.7.3), no gene assigned.
- ATP + Dephospho-CoA => ADP + CoA in the cytosol. ATP:dephospho-CoA 3'-phosphotransferase (EC 2.7.1.24), no gene assigned.
- H2O + Dephospho-CoA => AMP + Phosphopantetheine in the cytosol. Dephospho-CoA nucleotidohydrolase (EC 3.6.1.9), no gene assigned.
- ATP + N-Pantothenoylcysteine <=> ADP + (R)-4'-Phosphopantothenoyl-L-cysteine in the cytosol. ATP:pantothenate 4'-phosphotransferase (EC 2.7.1.33), no gene assigned.
- H+ + (R)-4'-Phosphopantothenoyl-L-cysteine => CO2 + Phosphopantetheine in the cytosol. N-[(R)-4'-Phosphopantothenoyl]-L-cysteine carboxy-lyase (EC 4.1.1.36), no gene assigned.
- ATP + PAN => ADP + 4-phosphopantothenate in the cytosol. ATP:pantothenate 4'-phosphotransferase (EC 2.7.1.33), no gene assigned.
- CTP + L-Cysteine + 4-phosphopantothenate => PPi + CMP + (R)-4'-Phosphopantothenoyl-L-cysteine in the cytosol. phosphopantothenate-cysteine ligase (EC 6.3.2.5), no gene assigned.

Subsystem: Pantothenate and CoA biosynthesis